A KEGG organism pathway
Organism: Paenibacillus mucilaginosus KNP414 (Prokaryotes > Bacteria > Bacilli > Paenibacillus)
Derived from the reference map by orthology, which does not show that the pathway is active here.

## Reaction sequence 1
(1) D-Fructose 6-phosphate => D-Glucosamine 6-phosphate. L-Glutamine + D-Fructose 6-phosphate <=> L-Glutamate + D-Glucosamine 6-phosphate (R00768, EC 2.6.1.16). Catalysed by glutamine---fructose-6-phosphate transaminase (isomerizing): KNP414_01761, glmS (KNP414_07465).
(2) D-Glucosamine 6-phosphate => alpha-D-Glucosamine 1-phosphate. alpha-D-Glucosamine 1-phosphate <=> D-Glucosamine 6-phosphate (R02060, EC 5.4.2.10). Catalysed by phosphoglucosamine mutase: glmM (KNP414_07467).
(3) alpha-D-Glucosamine 1-phosphate => N-Acetyl-alpha-D-glucosamine 1-phosphate. Acetyl-CoA + alpha-D-Glucosamine 1-phosphate <=> CoA + N-Acetyl-alpha-D-glucosamine 1-phosphate (R05332, EC 2.3.1.157). Catalysed by bifunctional UDP-N-acetylglucosamine pyrophosphorylase / glucosamine-1-phosphate N-acetyltransferase: glmU (KNP414_07602).
(4) N-Acetyl-alpha-D-glucosamine 1-phosphate => UDP-N-acetyl-alpha-D-glucosamine. UTP + N-Acetyl-alpha-D-glucosamine 1-phosphate <=> Diphosphate + UDP-N-acetyl-alpha-D-glucosamine (R00416, EC 2.7.7.23). Catalysed by UDP-N-acetylglucosamine/UDP-N-acetylgalactosamine diphosphorylase: KNP414_07031; bifunctional UDP-N-acetylglucosamine pyrophosphorylase / glucosamine-1-phosphate N-acetyltransferase: glmU.
(5) UDP-N-acetyl-alpha-D-glucosamine => UDP-N-acetyl-3-(1-carboxyvinyl)-D-glucosamine. Phosphoenolpyruvate + UDP-N-acetyl-alpha-D-glucosamine <=> UDP-N-acetyl-3-(1-carboxyvinyl)-D-glucosamine + Orthophosphate (R00660, EC 2.5.1.7). Catalysed by UDP-N-acetylglucosamine 1-carboxyvinyltransferase: murA1 (KNP414_00071), KNP414_02569, murA2 (KNP414_04062), murA22 (KNP414_07645).
(6) UDP-N-acetyl-3-(1-carboxyvinyl)-D-glucosamine => UDP-N-acetylmuramate. UDP-N-acetylmuramate + NAD+ <=> UDP-N-acetyl-3-(1-carboxyvinyl)-D-glucosamine + NADH + H+ (R03191, EC 1.3.1.98). Catalysed by UDP-N-acetylmuramate dehydrogenase: murB1 (KNP414_04063). Alternatively: UDP-N-acetylmuramate + NADP+ <=> UDP-N-acetyl-3-(1-carboxyvinyl)-D-glucosamine + NADPH + H+ (R03192, EC 1.3.1.98). Catalysed by UDP-N-acetylmuramate dehydrogenase: murB1.

## Reaction sequence 2
(1) D-Fructose 6-phosphate <=> D-Mannose 6-phosphate. D-Mannose 6-phosphate <=> D-Fructose 6-phosphate (R00772, EC 5.3.1.8). Catalysed by mannose-6-phosphate isomerase: KNP414_00719.
(2) D-Mannose 6-phosphate <=> D-Mannose 1-phosphate (R01818, EC 5.4.2.8). Catalysed by mannose-1-phosphate guanylyltransferase / phosphomannomutase: KNP414_00756.
(3) D-Mannose 1-phosphate => GDP-mannose. GTP + D-Mannose 1-phosphate <=> Diphosphate + GDP-mannose (R00885, EC 2.7.7.13). Catalysed by mannose-1-phosphate guanylyltransferase: KNP414_03314, KNP414_06724; mannose-1-phosphate guanylyltransferase / phosphomannomutase: KNP414_00756.
(4) GDP-mannose => GDP-4-dehydro-6-deoxy-D-mannose. GDP-mannose <=> GDP-4-dehydro-6-deoxy-D-mannose + H2O (R00888, EC 4.2.1.47). Catalysed by GDPmannose 4,6-dehydratase: gca (KNP414_06739).
(5) GDP-4-dehydro-6-deoxy-D-mannose => GDP-4-amino-4,6-dideoxy-alpha-D-mannose. GDP-4-amino-4,6-dideoxy-alpha-D-mannose + 2-Oxoglutarate <=> GDP-4-dehydro-6-deoxy-D-mannose + L-Glutamate (R10460, EC 2.6.1.102). Catalysed by perosamine synthetase: KNP414_03319.

## Reaction sequence 3
(1) D-Glucose 1-phosphate => dTDP-glucose. dTTP + D-Glucose 1-phosphate <=> Diphosphate + dTDP-glucose (R02328, EC 2.7.7.24). Catalysed by glucose-1-phosphate thymidylyltransferase: spsI (KNP414_06547).
(2) dTDP-glucose => dTDP-4-oxo-6-deoxy-D-glucose. dTDP-glucose <=> dTDP-4-oxo-6-deoxy-D-glucose + H2O (R06513, EC 4.2.1.46). Catalysed by dTDP-glucose 4,6-dehydratase: KNP414_05370, rfbB (KNP414_06546).
(3) dTDP-4-oxo-6-deoxy-D-glucose <=> dTDP-4-dehydro-beta-L-rhamnose (R06514, EC 5.1.3.13). Catalysed by dTDP-4-dehydrorhamnose 3,5-epimerase: spsL (KNP414_06544).
(4) dTDP-4-dehydro-beta-L-rhamnose => dTDP-L-rhamnose. dTDP-L-rhamnose + NADP+ <=> dTDP-4-dehydro-beta-L-rhamnose + NADPH + H+ (R02777, EC 1.1.1.133). Catalysed by dTDP-4-dehydrorhamnose reductase: KNP414_06545.

## Reaction sequence 4
(1) alpha-D-Glucose => alpha-D-Glucose 6-phosphate. ATP + alpha-D-Glucose <=> ADP + alpha-D-Glucose 6-phosphate (R01786, EC 2.7.1.2). Catalysed by glucokinase: KNP414_00206, KNP414_01507, KNP414_06216.
(2) alpha-D-Glucose 6-phosphate => D-Glucose 1-phosphate. D-Glucose 1-phosphate <=> alpha-D-Glucose 6-phosphate (R00959, EC 5.4.2.2). Catalysed by phosphoglucomutase: pgcA (KNP414_00081).
(3) D-Glucose 1-phosphate => UDP-glucose. UTP + D-Glucose 1-phosphate <=> Diphosphate + UDP-glucose (R00289, EC 2.7.7.9). Catalysed by UTP--glucose-1-phosphate uridylyltransferase: gtaB (KNP414_00944), gtaB2 (KNP414_03882), gtaB3 (KNP414_06731), gtaB4 (KNP414_06741).

## Reaction sequence 5
(1) GDP-mannose => GDP-4-dehydro-6-deoxy-D-mannose. Reaction R00888 (gca), as in step 4 of reaction sequence 2.
(2) GDP-4-dehydro-6-deoxy-D-mannose => GDP-6-deoxy-D-mannose. GDP-6-deoxy-D-mannose + NAD+ <=> GDP-4-dehydro-6-deoxy-D-mannose + NADH + H+ (R03397, EC 1.1.1.281). Catalysed by GDP-4-dehydro-6-deoxy-D-mannose reductase: KNP414_03315, KNP414_06543. Alternatively: GDP-6-deoxy-D-mannose + NADP+ <=> GDP-4-dehydro-6-deoxy-D-mannose + NADPH + H+ (R03399, EC 1.1.1.281). Catalysed by GDP-4-dehydro-6-deoxy-D-mannose reductase: KNP414_03315, KNP414_06543.

## Reaction sequence 6
(1) alpha-D-Galactose => alpha-D-Galactose 1-phosphate. ATP + alpha-D-Galactose <=> ADP + alpha-D-Galactose 1-phosphate (R01092, EC 2.7.1.6). Catalysed by galactokinase: galK (KNP414_07690).
(2) alpha-D-Galactose 1-phosphate => UDP-alpha-D-galactose. UDP-glucose + alpha-D-Galactose 1-phosphate <=> D-Glucose 1-phosphate + UDP-alpha-D-galactose (R00955, EC 2.7.7.12). Catalysed by UDPglucose--hexose-1-phosphate uridylyltransferase: galT (KNP414_07688).

## Reaction sequence 7 (genes listed for only part of it)
(1) D-Ribulose 5-phosphate => D-Arabinose 5-phosphate. D-Arabinose 5-phosphate <=> D-Ribulose 5-phosphate (R01530, EC 5.3.1.13). Catalysed by arabinose-5-phosphate isomerase: KNP414_00633.
(2) D-Arabinose 5-phosphate => 3-Deoxy-D-manno-octulosonate 8-phosphate. 3-Deoxy-D-manno-octulosonate 8-phosphate + Orthophosphate <=> Phosphoenolpyruvate + D-Arabinose 5-phosphate + H2O (R03254, EC 2.5.1.55). Catalysed by 2-dehydro-3-deoxyphosphooctonate aldolase (KDO 8-P synthase): kdsA (KNP414_00632).
(3) 3-Deoxy-D-manno-octulosonate 8-phosphate => 3-Deoxy-D-manno-octulosonate. Reaction R03350. No gene is listed for this step.
(4) 3-Deoxy-D-manno-octulosonate => CMP-3-deoxy-D-manno-octulosonate. CTP + 3-Deoxy-D-manno-octulosonate <=> Diphosphate + CMP-3-deoxy-D-manno-octulosonate (R03351, EC 2.7.7.38). Catalysed by 3-deoxy-manno-octulosonate cytidylyltransferase (CMP-KDO synthetase): KNP414_00626.

## Reaction sequence 8 (genes listed for only part of it)
(1) D-Glucose 1-phosphate => CDP-glucose. CTP + D-Glucose 1-phosphate <=> Diphosphate + CDP-glucose (R00956, EC 2.7.7.33). Catalysed by glucose-1-phosphate cytidylyltransferase: KNP414_05077.
(2) CDP-glucose => CDP-4-dehydro-6-deoxy-D-glucose. CDP-glucose <=> CDP-4-dehydro-6-deoxy-D-glucose + H2O (R02426, EC 4.2.1.45). Catalysed by CDP-glucose 4,6-dehydratase: KNP414_05073.
(3) CDP-4-dehydro-6-deoxy-D-glucose => CDP-4-dehydro-3,6-dideoxy-D-glucose. Reaction R03391 or R03392. No gene is listed for this step.
(4) CDP-4-dehydro-3,6-dideoxy-D-glucose => CDP-abequose. Reaction R08711. No gene is listed for this step.

## Further reactions
  N-Acetyl-alpha-D-galactosamine 1-phosphate => UDP-N-acetyl-D-galactosamine. UTP + N-Acetyl-alpha-D-galactosamine 1-phosphate <=> Diphosphate + UDP-N-acetyl-D-galactosamine (R10183, EC 2.7.7.83). Catalysed by UDP-N-acetylglucosamine/UDP-N-acetylgalactosamine diphosphorylase: KNP414_07031.
  UDP-glucose => UDP-glucuronate. UDP-glucose + H2O + 2 NAD+ <=> UDP-glucuronate + 2 NADH + 2 H+ (R00286, EC 1.1.1.22). Catalysed by UDPglucose 6-dehydrogenase: rkpK (KNP414_00954), tuaD (KNP414_06725).
  GDP-4-dehydro-6-deoxy-D-mannose => GDP-L-fucose. GDP-L-fucose + NADP+ <=> GDP-4-dehydro-6-deoxy-D-mannose + NADPH + H+ (R05692, EC 1.1.1.271). Catalysed by GDP-L-fucose synthase: grt2 (KNP414_06740).
  UDP-N-acetyl-alpha-D-glucosamine <=> UDP-N-acetyl-D-mannosamine (R00420, EC 5.1.3.14). Catalysed by UDP-N-acetylglucosamine 2-epimerase (non-hydrolysing): mnaA (KNP414_00045).
  UDP-glucose <=> UDP-alpha-D-galactose (R00291, EC 5.1.3.2). Catalysed by UDP-glucose 4-epimerase: galE (KNP414_06681), galE2 (KNP414_07689).
  D-Glucose 1-phosphate => ADP-glucose. ATP + D-Glucose 1-phosphate <=> Diphosphate + ADP-glucose (R00948, EC 2.7.7.27). Catalysed by glucose-1-phosphate adenylyltransferase: glgC (KNP414_02860), KNP414_02861, KNP414_07288.
  alpha-D-Glucose 6-phosphate <=> D-Fructose 6-phosphate (R13199, EC 5.3.1.9). Catalysed by glucose-6-phosphate isomerase: pgi (KNP414_00666).
  UDP-glucose => UDP-6-sulfoquinovose. UDP-glucose + Sulfite <=> UDP-6-sulfoquinovose + H2O (R05775, EC 3.13.1.1). Catalysed by UDP-sulfoquinovose synthase: KNP414_04604.
  D-Fructose => D-Fructose 6-phosphate. ATP + D-Fructose <=> ADP + D-Fructose 6-phosphate (R00760, EC 2.7.1.4). Catalysed by fructokinase: KNP414_01460.

Name of this pathway: Biosynthesis of nucleotide sugars - Paenibacillus mucilaginosus KNP414
KEGG pathway pms01250
Class: Pathway map

## Modules complete in this genome
  UDP-Glc biosynthesis, Glc => UDP-Glc (M00549)
  UDP-Gal biosynthesis, Gal => UDP-Gal (M00554)
  dTDP-L-Rha biosynthesis, Glc-1P => dTDP-L-Rha (M00793)
  UDP-GlcNAc biosynthesis, prokaryotes, Fru-6P => UDP-GlcNAc (M00909)
  UDP-MurNAc biosynthesis, Fru-6P => UDP-MurNAc (M00995)
  GDP-L-Fuc biosynthesis, GDP-Man => GDP-L-Fuc (M01016)
  GDP-D-Rha4N biosynthesis, Fru-6P => GDP-D-Rha4N (M01006)
  GDP-Man biosynthesis, Fru-6P => GDP-Man (M01000)
  GDP-D-Rha biosynthesis, GDP-Man => GDP-D-Rha (M01018)
